Phosphonate and phosphate metabolism in an organism or community that the file does not name
Subsystem of P1_D10 (Mvgnu/glyclact), a genome-scale metabolic model of an organism or community that the file does not name. It holds 3 reactions and 1 gene.
The model file names no subsystems; reactions are grouped by the subsystem or pathway that their identifiers have in BiGG, VMH, KEGG or MetaCyc, so a group may be only a fragment of its pathway.

1. PHHL2
   Phosphonoacetaldehyde + H2O + H+ + NAD+ -> NADH + Phosphonoacetate  (cytosol)

2. PHHL
   H2O + Phosphonoacetate <-> Acetate + 3 H+ + Phosphate  (cytosol)
   Genes: AAFPMBHG_02594

3. PHNO
   H2O + NAD+ + Phosphonate <-> 3 H+ + NADH + Phosphate  (cytosol)